Ribosome - Candidatus Profftella armatura (Diaphorina cf. continua)
KEGG pathway parm03010
Organism: Candidatus Profftella armatura (Diaphorina cf. continua) (Prokaryotes > Bacteria > Betaproteobacteria > Profftella)
The steps and any description are KEGG's general ones. This genome's genes are matched to them by orthology.
Only part of this genome's gene assignments is listed here.
Class: Genetic Information Processing > Translation

[Genes]
  rplA (PADco_0190): 50S ribosomal protein L1 [K02863]
  rplJ (PADco_0200): large subunit ribosomal protein L10 [K02864]
  rplK (PADco_0180): large subunit ribosomal protein L11 [K02867]
  rplN (PADco_0380): large subunit ribosomal protein L14 [K02874]
  rplO (PADco_0470): large subunit ribosomal protein L15 [K02876]
  rplP (PADco_0350): large subunit ribosomal protein L16 [K02878]
  rplR (PADco_0440): large subunit ribosomal protein L18 [K02881]
  rplT (PADco_0700): large subunit ribosomal protein L20 [K02887]
  rplU (PADco_0620): large subunit ribosomal protein L21 [K02888]
  rplV (PADco_0330): large subunit ribosomal protein L22 [K02890]
  rplW (PADco_0300): large subunit ribosomal protein L23 [K02892]
  rplX (PADco_0390): large subunit ribosomal protein L24 [K02895]
  rplY (PADco_1850): large subunit ribosomal protein L25 [K02897]
  rpmA (PADco_0610): large subunit ribosomal protein L27 [K02899]
  rpmB (PADco_2320): large subunit ribosomal protein L28 [K02902]
  rpmC (PADco_0360): large subunit ribosomal protein L29 [K02904]
  rplC (PADco_0280): large subunit ribosomal protein L3 [K02906]
  rpmD (PADco_0460): large subunit ribosomal protein L30 [K02907]
  rpmE (PADco_3450): large subunit ribosomal protein L31 [K02909]
  rpmG (PADco_2330): large subunit ribosomal protein L33 [K02913]
  rpmH (PADco_2970): large subunit ribosomal protein L34 [K02914]
  rpmI (PADco_0690): large subunit ribosomal protein L35 [K02916]
  rplE (PADco_0400): large subunit ribosomal protein L5 [K02931]
  rplL (PADco_0210): large subunit ribosomal protein L7/L12 [K02935]
  rplI (PADco_2480): large subunit ribosomal protein L9 [K02939]
  rpsA (PADco_2580): small subunit ribosomal protein S1 [K02945]
  rpsK (PADco_0510): small subunit ribosomal protein S11 [K02948]
  rpsL (PADco_0240): small subunit ribosomal protein S12 [K02950]
  rpsM (PADco_0500): small subunit ribosomal protein S13 [K02952]
  rpsN (PADco_0410): small subunit ribosomal protein S14 [K02954]
  rpsP (PADco_3390): small subunit ribosomal protein S16 [K02959]
  rpsQ (PADco_0370): small subunit ribosomal protein S17 [K02961]
  rpsR (PADco_2470): small subunit ribosomal protein S18 [K02963]
  rpsS (PADco_0320): small subunit ribosomal protein S19 [K02965]
  rpsB (PADco_3150): small subunit ribosomal protein S2 [K02967]
  rpsU (PADco_3500): small subunit ribosomal protein S21 [K02970]
  rpsC (PADco_0340): small subunit ribosomal protein S3 [K02982]
  rpsD (PADco_0520): small subunit ribosomal protein S4 [K02986]
  rpsE (PADco_0450): small subunit ribosomal protein S5 [K02988]
  rpsF (PADco_2460): small subunit ribosomal protein S6 [K02990]
  rpsG (PADco_0250): small subunit ribosomal protein S7 [K02992]
  rpsH (PADco_0420): small subunit ribosomal protein S8 [K02994]
  rpsI (PADco_2820): small subunit ribosomal protein S9 [K02996]
